Pathway: Metabolic pathways - Bubalus bubalis (water buffalo) (part 7 of 15)
KEGG pathway bbub01100
Organism: Bubalus bubalis (water buffalo) (Eukaryotes > Animals > Mammals > Artiodactyla)
Derived from the reference map by orthology, which does not show that the pathway is active here.

## Malonate semialdehyde pathway, propanoyl-CoA => acetyl-CoA (module M00013, partly present)
Step 2: Propenoyl-CoA <=> 3-Hydroxypropionyl-CoA. 3-Hydroxypropionyl-CoA <=> Propenoyl-CoA + H2O (R03045, EC 4.2.1.17). Catalysed by enoyl-CoA hydratase: ECHS1; enoyl-CoA hydratase / 3-hydroxyacyl-CoA dehydrogenase / 3,2-trans-enoyl-CoA isomerase: EHHADH; enoyl-CoA hydratase / long-chain 3-hydroxyacyl-CoA dehydrogenase: HADHA.
Step 3: 3-Hydroxypropionyl-CoA <=> 3-Hydroxypropanoate. 3-Hydroxypropanoate + CoA <=> 3-Hydroxypropionyl-CoA + H2O (R03158, EC 3.1.2.4). Catalysed by 3-hydroxyisobutyryl-CoA hydrolase: HIBCH (102415298).
Step 4: 3-Hydroxypropanoate <=> 3-Oxopropanoate. Reaction R01608. No gene is listed for this step.
Step 5: 3-Oxopropanoate <=> Acetyl-CoA. 3-Oxopropanoate + CoA + NAD+ <=> Acetyl-CoA + CO2 + NADH + H+ (R00705, EC 1.2.1.18, 1.2.1.27). Catalysed by malonate-semialdehyde dehydrogenase (acetylating) / methylmalonate-semialdehyde dehydrogenase: ALDH6A1 (102410038). Alternatively: 3-Oxopropanoate + CoA + NADP+ <=> Acetyl-CoA + CO2 + NADPH + H+ (R00706, EC 1.2.1.18). Catalysed by malonate-semialdehyde dehydrogenase (acetylating) / methylmalonate-semialdehyde dehydrogenase: ALDH6A1.

## Purine degradation, xanthine => urea (module M00546, partly present)
Step 1: Xanthine <=> Urate. Reaction R02103 (XDH), as in step 7 of module M00958. Alternatively: Reaction R02107 (XDH), as in step 7 of module M00958.
Step 2: Urate <=> 5-Hydroxyisourate. Urate + Oxygen + H2O <=> 5-Hydroxyisourate + Hydrogen peroxide (R02106, EC 1.7.3.3). Catalysed by urate oxidase: 102411007.
Step 3: 5-Hydroxyisourate <=> 5-Hydroxy-2-oxo-4-ureido-2,5-dihydro-1H-imidazole-5-carboxylate. 5-Hydroxyisourate + H2O <=> 5-Hydroxy-2-oxo-4-ureido-2,5-dihydro-1H-imidazole-5-carboxylate (R06601, EC 3.5.2.17). Catalysed by 5-hydroxyisourate hydrolase: 102400019, 102408893.
Step 4: 5-Hydroxy-2-oxo-4-ureido-2,5-dihydro-1H-imidazole-5-carboxylate <=> (S)-Allantoin. 5-Hydroxy-2-oxo-4-ureido-2,5-dihydro-1H-imidazole-5-carboxylate <=> (S)-Allantoin + CO2 (R06604, EC 4.1.1.97). Catalysed by 2-oxo-4-hydroxy-4-carboxy-5-ureidoimidazoline decarboxylase: URAD (102401555).
Step 5: (S)-Allantoin <=> Allantoate. Reaction R02425. No gene is listed for this step.
Step 6: Allantoate <=> Urea. Allantoate + H2O <=> (S)-Ureidoglycolate + Urea (R02422, EC 3.5.3.4). Catalysed by allantoicase: ALLC (102404739).

## Heme biosynthesis, bacteria, glutamyl-tRNA => coproporphyrin III => heme (module M00926, partly present)
Step 1: L-Glutamyl-tRNA(Glu) <=> (S)-4-Amino-5-oxopentanoate. Reaction R04109. No gene is listed for this step.
Step 2: (S)-4-Amino-5-oxopentanoate <=> 5-Aminolevulinate. Reaction R02272. No gene is listed for this step.
Step 3: 5-Aminolevulinate <=> Porphobilinogen. Reaction R00036 (ALAD), as in step 2 of module M00868.
Step 4: Porphobilinogen <=> Hydroxymethylbilane. Reaction R00084 (HMBS), as in step 3 of module M00868.
Step 5: Hydroxymethylbilane <=> Uroporphyrinogen III. Reaction R03165 (UROS), as in step 4 of module M00868.
Step 6: Uroporphyrinogen III <=> Coproporphyrinogen III. Reaction R03197 (UROD), as in step 5 of module M00868.
Step 7: Coproporphyrinogen III <=> Coproporphyrin III. Coproporphyrinogen III + 3 Oxygen <=> Coproporphyrin III + 3 Hydrogen peroxide (R04178, EC 1.3.3.15). Catalysed by protoporphyrinogen/coproporphyrinogen III oxidase: PPOX.
Step 8: Coproporphyrin III <=> Fe-coproporphyrin III. Fe-coproporphyrin III + 2 H+ <=> Coproporphyrin III + Fe2+ (R11329, EC 4.99.1.9). Catalysed by protoporphyrin/coproporphyrin ferrochelatase: FECH.
Step 9: Fe-coproporphyrin III <=> Heme. Reaction R11522. No gene is listed for this step.

## NAD biosynthesis, aspartate => quinolinate => NAD (module M00115, partly present)
Step 1: L-Aspartate <=> Iminoaspartate. L-Aspartate + NAD+ <=> Iminoaspartate + NADH + H+ (R07410, EC 1.4.1.21). Catalysed by aspartate dehydrogenase: ASPDH (102410288). Alternatively: L-Aspartate + NADP+ <=> Iminoaspartate + NADPH + H+ (R07407, EC 1.4.1.21). Catalysed by aspartate dehydrogenase: ASPDH.
Step 2: Iminoaspartate <=> Quinolinate. Reaction R04292. No gene is listed for this step.
Step 3: Quinolinate <=> Nicotinate D-ribonucleotide. Reaction R03348 (QPRT), as in step 7 of module M00912.
Step 4: Nicotinate D-ribonucleotide <=> Deamino-NAD+. Reaction R03005 (NMNAT2, NMNAT1), as in step 8 of module M00912.
Step 5: Deamino-NAD+ <=> NAD+. Reaction R00257 (NADSYN1), as in step 9 of module M00912.

## Guanine ribonucleotide biosynthesis, IMP => GDP,GTP (module M00050, partly present)
Step 1: IMP <=> Xanthosine 5'-phosphate. IMP + NAD+ + H2O <=> Xanthosine 5'-phosphate + NADH + H+ (R01130, EC 1.1.1.205). Catalysed by IMP dehydrogenase: IMPDH2 (102395817), IMPDH1 (102403647).
Step 2: Xanthosine 5'-phosphate <=> GMP. ATP + Xanthosine 5'-phosphate + Ammonia <=> AMP + Diphosphate + GMP (R01230, EC 6.3.5.2). Catalysed by GMP synthase (glutamine-hydrolysing): GMPS (102396974). Alternatively: ATP + Xanthosine 5'-phosphate + L-Glutamine + H2O <=> AMP + Diphosphate + GMP + L-Glutamate (R01231, EC 6.3.5.2). Catalysed by GMP synthase (glutamine-hydrolysing): GMPS.
Step 3: GMP <=> GDP. Reaction R00332. No gene is listed for this step.
Step 4: GDP <=> GTP. ATP + GDP <=> ADP + GTP (R00330, EC 2.7.4.6). Catalysed by nucleoside-diphosphate kinase: NME4, NME7, NME3, NME6, 102415514, 102416288; adenylate/nucleoside-diphosphate kinase: AK9.

## Lipoic acid biosynthesis, plants and bacteria, octanoyl-ACP => dihydrolipoyl-E2/H (module M00881, partly present)
Step 1: Octanoyl-[acp] <=> [Lipoyl-carrier protein E2]-N6-octanoyl-L-lysine. Octanoyl-[acp] + Lipoyl-carrier protein E2 <=> [Lipoyl-carrier protein E2]-N6-octanoyl-L-lysine + Acyl-carrier protein (R12427, EC 2.3.1.181). Catalysed by lipoyltransferase 1: LIPT1.
Step 2: [Lipoyl-carrier protein E2]-N6-octanoyl-L-lysine <=> Enzyme N6-(dihydrolipoyl)lysine. [Lipoyl-carrier protein E2]-N6-octanoyl-L-lysine + [Fe-S] cluster scaffold protein carrying a [4Fe-4S]2+ cluster + 2 S-Adenosyl-L-methionine + 2 Reduced [2Fe-2S] ferredoxin + 8 H+ <=> Enzyme N6-(dihydrolipoyl)lysine + [Fe-S] cluster scaffold protein + 2 Hydrogen sulfide + 4 Fe2+ + 2 L-Methionine + 2 5'-Deoxyadenosine + 2 Oxidized [2Fe-2S] ferredoxin (R12423, EC 2.8.1.8). Catalysed by lipoyl synthase: LIAS.
Step 3: From the substrate of step 1: Octanoyl-[acp] <=> [Glycine cleavage system H]-N6-octanoyl-L-lysine. Reaction R12428 (LIPT2), as in step 1 of module M00883.
Step 4: [Glycine cleavage system H]-N6-octanoyl-L-lysine <=> Dihydrolipoylprotein. Reaction R12424 (LIAS), as in step 2 of module M00883.

## Proline metabolism (module M00972, partly present)
Step 1: L-Ornithine <=> L-Glutamate 5-semialdehyde. L-Ornithine + 2-Oxoglutarate <=> L-Glutamate 5-semialdehyde + L-Glutamate (R00667, EC 2.6.1.13). Catalysed by ornithine--oxo-acid transaminase: OAT (102402800).
Step 2: L-Glutamate 5-semialdehyde <=> (S)-1-Pyrroline-5-carboxylate. L-Glutamate 5-semialdehyde <=> (S)-1-Pyrroline-5-carboxylate + H2O (R03314). Non-enzymatic.
Step 3: (S)-1-Pyrroline-5-carboxylate <=> L-Proline. L-Proline + NAD+ <=> (S)-1-Pyrroline-5-carboxylate + NADH + H+ (R01248, EC 1.5.1.2). Catalysed by pyrroline-5-carboxylate reductase: PYCR3, PYCR2. Alternatively: Reaction R01251 (PYCR3, PYCR2), as in step 4 of module M00015.
Step 4: L-Proline <=> (S)-1-Pyrroline-5-carboxylate. Reaction R01253. No gene is listed for this step.

## C21-Steroid hormone biosynthesis, progesterone => corticosterone/aldosterone (module M00108, partly present)
Step 1: Progesterone <=> 11-Deoxycorticosterone. Progesterone + [Reduced NADPH---hemoprotein reductase] + Oxygen <=> 11-Deoxycorticosterone + [Oxidized NADPH---hemoprotein reductase] + H2O (R02213, EC 1.14.14.16). Catalysed by steroid 21-monooxygenase: 102394885.
Step 2: 11-Deoxycorticosterone <=> Corticosterone. 11-Deoxycorticosterone + 2 Reduced ferredoxin + Oxygen + 2 H+ <=> Corticosterone + 2 Oxidized ferredoxin + H2O (R03851, EC 1.14.15.4). Catalysed by steroid 11beta-monooxygenase: 112577757, 112579063.
Step 3: Corticosterone <=> 18-Hydroxycorticosterone. Reaction R03262. No gene is listed for this step.
Step 4: 18-Hydroxycorticosterone <=> Aldosterone. Reaction R03263. No gene is listed for this step.

## Propanoyl-CoA metabolism, propanoyl-CoA => succinyl-CoA (module M00741, partly present)
Step 1: Propanoyl-CoA <=> (S)-Methylmalonyl-CoA. ATP + Propanoyl-CoA + HCO3- <=> ADP + Orthophosphate + (S)-Methylmalonyl-CoA (R01859, EC 6.4.1.3). Catalysed by propionyl-CoA carboxylase alpha subunit: PCCA (102405109); propionyl-CoA carboxylase beta subunit: PCCB (102400075).
Step 2: (S)-Methylmalonyl-CoA <=> (R)-Methylmalonyl-CoA. Reaction R02765. No gene is listed for this step.
Step 3: (R)-Methylmalonyl-CoA <=> Succinyl-CoA (R00833, EC 5.4.99.2). Catalysed by methylmalonyl-CoA mutase: MMUT (102405858).

## Phosphatidylethanolamine (PE) biosynthesis, PA => PS => PE (module M00093, partly present)
Step 1: Phosphatidate <=> CDP-diacylglycerol. CTP + Phosphatidate <=> Diphosphate + CDP-diacylglycerol (R01799, EC 2.7.7.41). Catalysed by phosphatidate cytidylyltransferase: CDS1 (102398827), CDS2 (102409892).
Step 2: CDP-diacylglycerol <=> Phosphatidylserine. Reaction R01800. No gene is listed for this step.
Step 3: Phosphatidylserine <=> Phosphatidylethanolamine. Phosphatidylserine <=> Phosphatidylethanolamine + CO2 (R02055, EC 4.1.1.65). Catalysed by phosphatidylserine decarboxylase: PISD (102403304).

## Further reactions
  Obtusifoliol <=> 4alpha-Methyl-5alpha-ergosta-8,14,24(28)-trien-3beta-ol. Obtusifoliol + 3 [Reduced NADPH---hemoprotein reductase] + 3 Oxygen <=> 4alpha-Methyl-5alpha-ergosta-8,14,24(28)-trien-3beta-ol + Formate + 3 [Oxidized NADPH---hemoprotein reductase] + 4 H2O (R05731, EC 1.14.14.154). Catalysed by sterol 14alpha-demethylase: 102410939.
  4alpha-Methyl-5alpha-ergosta-8,14,24(28)-trien-3beta-ol <=> 4alpha-Methylfecosterol. 4alpha-Methyl-5alpha-ergosta-8,14,24(28)-trien-3beta-ol + NADPH + H+ <=> 4alpha-Methylfecosterol + NADP+ (R07483, EC 1.3.1.70). Catalysed by Delta14-sterol reductase: TM7SF2.
  4alpha-Methylfecosterol <=> 24-Methylenelophenol (R07484, EC 5.3.3.5). Catalysed by cholestenol Delta-isomerase: EBP, 123333811.
  Delta7-Avenasterol <=> 5-Dehydroavenasterol. Delta7-Avenasterol + 2 Ferrocytochrome b5 + Oxygen + 2 H+ <=> 5-Dehydroavenasterol + 2 Ferricytochrome b5 + 2 H2O (R07486, EC 1.14.19.20). Catalysed by Delta7-sterol 5-desaturase: SC5D, 102410497.
  5-Dehydroavenasterol <=> Isofucosterol (R07487, EC 1.3.1.21). Catalysed by 7-dehydrocholesterol reductase: DHCR7.
  Isofucosterol <=> beta-Sitosterol. Isofucosterol + NADPH + H+ <=> beta-Sitosterol + NADP+ (R07488, EC 1.3.1.-). Catalysed by Delta24-sterol reductase: DHCR24.
  Episterol <=> 5-Dehydroepisterol. Episterol + 2 Ferrocytochrome b5 + Oxygen + 2 H+ <=> 5-Dehydroepisterol + 2 Ferricytochrome b5 + 2 H2O (R07491, EC 1.14.19.20). Catalysed by Delta7-sterol 5-desaturase: SC5D, 102410497.
  5-Dehydroepisterol <=> 24-Methylenecholesterol (R07492, EC 1.3.1.21). Catalysed by 7-dehydrocholesterol reductase: DHCR7.
  24-Methylenecholesterol <=> Campesterol. 24-Methylenecholesterol + NADPH + H+ <=> Campesterol + NADP+ (R07493, EC 1.3.1.-). Catalysed by Delta24-sterol reductase: DHCR24.
  (3S)-Citramalyl-CoA <=> Acetyl-CoA + Pyruvate (R00237, EC 4.1.3.25). Catalysed by (S)-citramalyl-CoA lyase: CLYBL (102406949).
  OPC8-CoA <=> trans-2-Enoyl-OPC8-CoA. OPC8-CoA + FAD <=> trans-2-Enoyl-OPC8-CoA + FADH2 (R07888, EC 1.3.3.6). Catalysed by acyl-CoA oxidase: ACOX1, ACOX3.
  3-Oxo-OPC8-CoA <=> OPC6-CoA. OPC6-CoA + Acetyl-CoA <=> CoA + 3-Oxo-OPC8-CoA (R07891, EC 2.3.1.16). Catalysed by acetyl-CoA acyltransferase 1: ACAA1.
  OPC6-CoA <=> trans-2-Enoyl-OPC6-CoA. OPC6-CoA + FAD <=> trans-2-Enoyl-OPC6-CoA + FADH2 (R07892, EC 1.3.3.6). Catalysed by acyl-CoA oxidase: ACOX1, ACOX3.
  3-Oxo-OPC6-CoA <=> OPC4-CoA. OPC4-CoA + Acetyl-CoA <=> CoA + 3-Oxo-OPC6-CoA (R07895, EC 2.3.1.16). Catalysed by acetyl-CoA acyltransferase 1: ACAA1.
  OPC4-CoA <=> trans-2-Enoyl-OPC4-CoA. OPC4-CoA + FAD <=> trans-2-Enoyl-OPC4-CoA + FADH2 (R07896, EC 1.3.3.6). Catalysed by acyl-CoA oxidase: ACOX1, ACOX3.
  3-Oxo-OPC4-CoA <=> (+)-7-Isojasmonic acid CoA. (+)-7-Isojasmonic acid CoA + Acetyl-CoA <=> CoA + 3-Oxo-OPC4-CoA (R07899, EC 2.3.1.16). Catalysed by acetyl-CoA acyltransferase 1: ACAA1.
  Pyruvate <=> Oxaloacetate. ATP + Pyruvate + HCO3- <=> ADP + Orthophosphate + Oxaloacetate (R00344, EC 6.4.1.1). Catalysed by pyruvate carboxylase: PC (102404908).
  Citrate <=> Acetyl-CoA. ATP + Citrate + CoA <=> ADP + Orthophosphate + Acetyl-CoA + Oxaloacetate (R00352, EC 2.3.3.8). Catalysed by ATP citrate (pro-S)-lyase: ACLY (102393057).
  2-Oxoglutarate <=> L-Glutamate. L-Glutamate + NADP+ + H2O <=> 2-Oxoglutarate + Ammonia + NADPH + H+ (R00248, EC 1.4.1.3). Catalysed by glutamate dehydrogenase (NAD(P)+): GLUD1 (102392893), 102406624, 112586216.
  D-Erythrose 4-phosphate + Glycerone phosphate <=> Sedoheptulose 1,7-bisphosphate. Sedoheptulose 1,7-bisphosphate <=> Glycerone phosphate + D-Erythrose 4-phosphate (R01829, EC 4.1.2.13). Catalysed by fructose-bisphosphate aldolase, class I: ALDOA, ALDOC, ALDOB.
  3-Methyl-2-oxobutanoic acid <=> L-Valine. L-Valine + 2-Oxoglutarate <=> 3-Methyl-2-oxobutanoic acid + L-Glutamate (R01214, EC 2.6.1.42). Catalysed by branched-chain amino acid aminotransferase: BCAT1, BCAT2.
  (S)-3-Methyl-2-oxopentanoic acid <=> L-Isoleucine. L-Isoleucine + 2-Oxoglutarate <=> (S)-3-Methyl-2-oxopentanoic acid + L-Glutamate (R02199, EC 2.6.1.42). Catalysed by branched-chain amino acid aminotransferase: BCAT1, BCAT2.
  D-Glycerate <=> 2-Phospho-D-glycerate. D-Glycerate + ATP <=> 2-Phospho-D-glycerate + ADP (R08572, EC 2.7.1.165). Catalysed by glycerate 2-kinase: GLYCTK (102415935).
  L-Glutamate <=> L-Glutamyl-tRNA(Glu). tRNA(Glu) + L-Glutamate + ATP <=> L-Glutamyl-tRNA(Glu) + Diphosphate + AMP (R05578, EC 6.1.1.17). Catalysed by glutamyl-tRNA synthetase: EARS2 (102410558); bifunctional glutamyl/prolyl-tRNA synthetase: EPRS1 (102400100).
  Malonyl-[acp] methyl ester <=> 3-Ketoglutaryl-[acp] methyl ester. Malonyl-[acp] methyl ester + Malonyl-[acyl-carrier protein] <=> 3-Ketoglutaryl-[acp] methyl ester + CO2 + Acyl-carrier protein (R10115, EC 2.3.1.179). Catalysed by 3-oxoacyl-[acyl-carrier-protein] synthase II: OXSM.
  Glutaryl-[acp] methyl ester <=> 3-Ketopimeloyl-[acp] methyl ester. Glutaryl-[acp] methyl ester + Malonyl-[acyl-carrier protein] <=> 3-Ketopimeloyl-[acp] methyl ester + CO2 + Acyl-carrier protein (R10119, EC 2.3.1.179). Catalysed by 3-oxoacyl-[acyl-carrier-protein] synthase II: OXSM.
  Dodecanoyl-[acyl-carrier protein] <=> Dodecanoic acid. Dodecanoyl-[acyl-carrier protein] + H2O <=> Acyl-carrier protein + Dodecanoic acid (R04014, EC 3.1.2.21). Catalysed by medium-chain acyl-[acyl-carrier-protein] hydrolase: OLAH (102413725).
  Uridine <=> alpha-D-Ribose 1-phosphate. Uridine + Orthophosphate <=> Uracil + alpha-D-Ribose 1-phosphate (R01876, EC 2.4.2.3). Catalysed by uridine phosphorylase: UPP1 (102404892), UPP2 (102408796).
  Riboflavin <=> FMN. ATP + Riboflavin <=> ADP + FMN (R00549, EC 2.7.1.26). Catalysed by riboflavin kinase: RFK (102390809).
  FMN <=> FAD. ATP + FMN <=> Diphosphate + FAD (R00161, EC 2.7.7.2). Catalysed by FAD synthetase: FLAD1 (102407883).
  5-Methoxy-2-methyl-3-(all-trans-polyprenyl)benzene-1,4-diol <=> 3-Demethylubiquinol. 5-Methoxy-2-methyl-3-(all-trans-polyprenyl)benzene-1,4-diol + Reduced acceptor + Oxygen <=> 3-Demethylubiquinol + Acceptor + H2O (R12067, EC 1.14.99.60). Catalysed by 3-demethoxyubiquinol 3-hydroxylase: COQ7.
  L-Cystathionine <=> L-Homocysteine. L-Cystathionine + H2O <=> L-Homocysteine + Ammonia + Pyruvate (R01286, EC 4.4.1.13). Catalysed by kynurenine---oxoglutarate transaminase / cysteine-S-conjugate beta-lyase / glutamine---phenylpyruvate transaminase: KYAT3 (102391958), KYAT1 (102400140).
  L-Homocysteine <=> L-Methionine. 5-Methyltetrahydrofolate + L-Homocysteine <=> Tetrahydrofolate + L-Methionine (R00946, EC 2.1.1.13). Catalysed by 5-methyltetrahydrofolate--homocysteine methyltransferase: MTR (102408602).
  Cob(II)yrinate a,c diamide <=> Adenosyl cobyrinate a,c diamide. 2 ATP + 2 Cob(II)yrinate a,c diamide + [Reduced NADPH---hemoprotein reductase] <=> 2 Triphosphate + 2 Adenosyl cobyrinate a,c diamide + [Oxidized NADPH---hemoprotein reductase] (R12184, EC 2.5.1.17). Catalysed by cob(I)alamin adenosyltransferase: MMAB (102401874).
  5-Carboxy-2-pentenoyl-CoA <=> (3S)-3-Hydroxyadipyl-CoA. 5-Carboxy-2-pentenoyl-CoA + H2O <=> (3S)-3-Hydroxyadipyl-CoA (R06942, EC 4.2.1.17). Catalysed by enoyl-CoA hydratase: ECHS1; enoyl-CoA hydratase / 3-hydroxyacyl-CoA dehydrogenase / 3,2-trans-enoyl-CoA isomerase: EHHADH; enoyl-CoA hydratase / long-chain 3-hydroxyacyl-CoA dehydrogenase: HADHA.
  (3S)-3-Hydroxyadipyl-CoA <=> 3-Oxoadipyl-CoA. (3S)-3-Hydroxyadipyl-CoA + NAD+ <=> 3-Oxoadipyl-CoA + NADH + H+ (R06941, EC 1.1.1.35). Catalysed by 3-hydroxyacyl-CoA dehydrogenase: HADH; enoyl-CoA hydratase / 3-hydroxyacyl-CoA dehydrogenase / 3,2-trans-enoyl-CoA isomerase: EHHADH.
  D-Fructose 6-phosphate <=> D-Mannose 6-phosphate. D-Mannose 6-phosphate <=> D-Fructose 6-phosphate (R00772, EC 5.3.1.8). Catalysed by mannose-6-phosphate isomerase: MPI (102401830).
  L-Galactose <=> L-Galactono-1,4-lactone. L-Galactose + NAD+ <=> L-Galactono-1,4-lactone + NADH + H+ (R07675, EC 1.1.1.122). Catalysed by D-threo-aldose 1-dehydrogenase: HSD17B14 (102396845).
  Oxaloacetate <=> L-Aspartate. L-Aspartate + 2-Oxoglutarate <=> Oxaloacetate + L-Glutamate (R00355, EC 2.6.1.1). Catalysed by aspartate aminotransferase, cytoplasmic: GOT1, GOT1L1; aspartate aminotransferase, mitochondrial: GOT2.
  Pyruvate <=> L-Alanine. L-Alanine + 2-Oxoglutarate <=> Pyruvate + L-Glutamate (R00258, EC 2.6.1.2). Catalysed by alanine transaminase: GPT2 (102394281), GPT (102411530).
  L-Glutamate <=> N-Acetyl-L-glutamate. Acetyl-CoA + L-Glutamate <=> CoA + N-Acetyl-L-glutamate (R00259, EC 2.3.1.1). Catalysed by N-acetylglutamate synthase: NAGS (102414047).
  7,8-Dihydroneopterin 3'-triphosphate <=> 6-Carboxy-5,6,7,8-tetrahydropterin. 7,8-Dihydroneopterin 3'-triphosphate + H2O <=> 6-Carboxy-5,6,7,8-tetrahydropterin + Acetaldehyde + Triphosphate (R09959, EC 4.1.2.50). Catalysed by 6-pyruvoyltetrahydropterin/6-carboxytetrahydropterin synthase: PTS, 102410224.
  Acetate <=> Acetyl-CoA. ATP + Acetate + CoA <=> AMP + Diphosphate + Acetyl-CoA (R00235, EC 6.2.1.1). Catalysed by acetyl-CoA synthetase: ACSS2 (102395152), ACSS1 (102410513).
  2-Oxo-3-hydroxy-4-phosphobutanoate <=> O-Phospho-4-hydroxy-L-threonine. O-Phospho-4-hydroxy-L-threonine + 2-Oxoglutarate <=> 2-Oxo-3-hydroxy-4-phosphobutanoate + L-Glutamate (R05085, EC 2.6.1.52). Catalysed by phosphoserine aminotransferase: PSAT1.
  Pyridoxine phosphate <=> Pyridoxal phosphate. Pyridoxine phosphate + Oxygen <=> Hydrogen peroxide + Pyridoxal phosphate (R00278, EC 1.4.3.5). Catalysed by pyridoxamine 5'-phosphate oxidase: PNPO (102402122).
  Thiamin monophosphate <=> Thiamine. Thiamin monophosphate + H2O <=> Thiamine + Orthophosphate (R02135, EC 3.1.3.1, 3.1.3.2). Catalysed by alkaline phosphatase: ALPL, 102397824, 102398139, 102403548, 112582943; low molecular weight phosphotyrosine protein phosphatase: ACP1 (102397114).
  Thiamine <=> Thiamin diphosphate. ATP + Thiamine <=> AMP + Thiamin diphosphate (R00619, EC 2.7.6.2). Catalysed by thiamine pyrophosphokinase: TPK1 (102405363).
  L-Tryptophan <=> Tryptamine. L-Tryptophan <=> Tryptamine + CO2 (R00685, EC 4.1.1.105, 4.1.1.28). Catalysed by aromatic-L-amino-acid/L-tryptophan decarboxylase: DDC.
  2-trans,6-trans-Farnesal <=> Farnesoic acid. 2-trans,6-trans-Farnesal + NAD+ + H2O <=> Farnesoic acid + NADH + H+ (R08146, EC 1.2.1.3). Catalysed by aldehyde dehydrogenase (NAD+): ALDH2, ALDH3A2, ALDH16A1, ALDH1B1.
  L-Threonine <=> 2-Oxobutanoate. L-Threonine <=> 2-Oxobutanoate + Ammonia (R00996, EC 4.3.1.19). Catalysed by L-serine/L-threonine ammonia-lyase: SDS (102414659), SDSL (102414994).
  L-Cystathionine <=> L-Cysteine. L-Cystathionine + H2O <=> L-Cysteine + Ammonia + 2-Oxobutanoate (R01001, EC 4.4.1.1). Catalysed by cystathionine gamma-lyase: CTH (102397937).
  L-Tyrosine <=> Tyramine. L-Tyrosine <=> Tyramine + CO2 (R00736, EC 4.1.1.28). Catalysed by aromatic-L-amino-acid/L-tryptophan decarboxylase: DDC.
  Ammonia <=> L-Glutamine. ATP + L-Glutamate + Ammonia <=> ADP + Orthophosphate + L-Glutamine (R00253, EC 6.3.1.2). Catalysed by glutamine synthetase: GLUL (102414633).
  (2R)-3-Sulfolactate <=> 3-Sulfopyruvate. (2R)-3-Sulfolactate + NAD+ <=> 3-Sulfopyruvate + NADH + H+ (R07136, EC 1.1.1.37). Catalysed by malate dehydrogenase: MDH1; malate dehydrogenase: MDH2.
  N-Acetylornithine <=> L-Ornithine. N-Acetylornithine + H2O <=> Acetate + L-Ornithine (R00669, EC 3.5.1.14). Catalysed by aminoacylase: ACY1 (102408788).
  L-Aspartate <=> beta-Alanine. L-Aspartate <=> beta-Alanine + CO2 (R00489, EC 4.1.1.11, 4.1.1.15). Catalysed by glutamate decarboxylase: 102398327, GAD1, GAD2; sulfinoalanine decarboxylase / aspartate 1-decarboxylase: CSAD (102398852), 102401029, GADL1 (102414793).
  Acetoacetate <=> (R)-3-Hydroxybutanoate. (R)-3-Hydroxybutanoate + NAD+ <=> Acetoacetate + NADH + H+ (R01361, EC 1.1.1.30). Catalysed by 3-hydroxybutyrate dehydrogenase: BDH1 (102411983).
  Sarcosine <=> Glycine. Sarcosine + H2O + Oxygen <=> Glycine + Formaldehyde + Hydrogen peroxide (R00610, EC 1.5.3.1). Catalysed by sarcosine oxidase / L-pipecolate oxidase: PIPOX (102394583).
  L-Serine <=> Pyruvate. L-Serine <=> Pyruvate + Ammonia (R00220, EC 4.3.1.17, 4.3.1.19). Catalysed by L-serine/L-threonine ammonia-lyase: SDS, SDSL.
  Spermine <=> 3-Aminopropanal. Spermine + Oxygen + H2O <=> Spermidine + 3-Aminopropanal + Hydrogen peroxide (R09076, EC 1.5.3.16). Catalysed by spermine oxidase: SMOX (102412442).
  3-Aminopropanal <=> beta-Alanine. 3-Aminopropanal + NAD+ + H2O <=> beta-Alanine + NADH + H+ (R00904, EC 1.2.1.3, 1.2.1.5). Catalysed by aldehyde dehydrogenase (NAD+): ALDH2, ALDH3A2, ALDH16A1, ALDH1B1; aldehyde dehydrogenase (NAD(P)+): 102395921, ALDH3B1 (102396234), ALDH3A1 (102398004); aldehyde dehydrogenase family 9 member A1: ALDH9A1; aldehyde dehydrogenase family 7 member A1: ALDH7A1.
  Caffeine <=> 1,7-Dimethylxanthine. Caffeine + NADPH + Oxygen + H+ <=> 1,7-Dimethylxanthine + NADP+ + Formaldehyde + H2O (R07939, EC 1.14.14.1). Catalysed by cytochrome P450 family 1 subfamily A2: 102399561.
  dTDP-glucose <=> dTDP-4-oxo-6-deoxy-D-glucose. dTDP-glucose <=> dTDP-4-oxo-6-deoxy-D-glucose + H2O (R06513, EC 4.2.1.46). Catalysed by dTDP-glucose 4,6-dehydratase: TGDS (102400871).
  N-Acetyl-alpha-D-galactosamine 1-phosphate <=> UDP-N-acetyl-D-galactosamine. UTP + N-Acetyl-alpha-D-galactosamine 1-phosphate <=> Diphosphate + UDP-N-acetyl-D-galactosamine (R10183, EC 2.7.7.83). Catalysed by UDP-N-acetylglucosamine/UDP-N-acetylgalactosamine diphosphorylase: UAP1L1, UAP1.
  Glycerone <=> Glycerone phosphate. ATP + Glycerone <=> ADP + Glycerone phosphate (R01011, EC 2.7.1.29). Catalysed by triose/dihydroxyacetone kinase / FAD-AMP lyase (cyclizing): TKFC (102414214).
  L-Arginine <=> Agmatine. L-Arginine <=> Agmatine + CO2 (R00566, EC 4.1.1.19). Catalysed by arginine decarboxylase: AZIN2 (102391187).
  (S)-Malate <=> Pyruvate + CO2. (S)-Malate + NADP+ <=> Pyruvate + CO2 + NADPH + H+ (R00216, EC 1.1.1.40). Catalysed by malate dehydrogenase (oxaloacetate-decarboxylating)(NADP+): ME1 (102391991), ME3 (102413306).
  Sulfate <=> Adenylyl sulfate. ATP + Sulfate <=> Diphosphate + Adenylyl sulfate (R00529, EC 2.7.7.4). Catalysed by 3'-phosphoadenosine 5'-phosphosulfate synthase: PAPSS2 (102404265), PAPSS1 (102413269).
  Adenylyl sulfate <=> 3'-Phosphoadenylyl sulfate. ATP + Adenylyl sulfate <=> ADP + 3'-Phosphoadenylyl sulfate (R00509, EC 2.7.1.25). Catalysed by 3'-phosphoadenosine 5'-phosphosulfate synthase: PAPSS2, PAPSS1.
  2,5-Dioxopentanoate <=> 2-Oxoglutarate. 2,5-Dioxopentanoate + NADP+ + H2O <=> 2-Oxoglutarate + NADPH + H+ (R00264, EC 1.2.1.3). Catalysed by aldehyde dehydrogenase (NAD+): ALDH2, ALDH3A2, ALDH16A1, ALDH1B1.
  Phenylpyruvate <=> L-Phenylalanine. L-Phenylalanine + 2-Oxoglutarate <=> Phenylpyruvate + L-Glutamate (R00694, EC 2.6.1.1, 2.6.1.5). Catalysed by tyrosine aminotransferase: TAT; aspartate aminotransferase, cytoplasmic: GOT1, GOT1L1; aspartate aminotransferase, mitochondrial: GOT2.
  alpha-D-Glucose 6-phosphate <=> D-Glucose 1-phosphate. D-Glucose 1-phosphate <=> alpha-D-Glucose 6-phosphate (R00959, EC 5.4.2.2). Catalysed by phosphoglucomutase: PGM1; phosphoglucomutase / phosphopentomutase: PGM2 (102413677).
  L-Glutamate 5-semialdehyde <=> L-Glutamate. L-Glutamate 5-semialdehyde + NADP+ + H2O <=> L-Glutamate + NADPH + H+ (R13148, EC 1.2.1.88). Catalysed by 1-pyrroline-5-carboxylate dehydrogenase: ALDH4A1 (102410218).
  D-Mannose 6-phosphate <=> 3-Deoxy-D-glycero-D-galacto-non-2-ulopyranosonate 9-phosphate. Phosphoenolpyruvate + D-Mannose 6-phosphate + H2O <=> 3-Deoxy-D-glycero-D-galacto-non-2-ulopyranosonate 9-phosphate + Orthophosphate (R11439, EC 2.5.1.132). Catalysed by sialic acid synthase: NANS.
  3-Deoxy-D-glycero-D-galacto-non-2-ulopyranosonate <=> CMP-3-deoxy-D-glycero-D-galacto-non-2-ulopyranosonate. CTP + 3-Deoxy-D-glycero-D-galacto-non-2-ulopyranosonate <=> Diphosphate + CMP-3-deoxy-D-glycero-D-galacto-non-2-ulopyranosonate (R11441, EC 2.7.7.92). Catalysed by N-acylneuraminate/3-deoxy-D-glycero-D-galacto-nononate cytidylyltransferase: CMAS.
  UDP-glucuronate <=> UDP-D-xylose. UDP-glucuronate <=> UDP-D-xylose + CO2 (R01384, EC 4.1.1.35). Catalysed by UDP-glucuronate decarboxylase: UXS1 (102395292).
  myo-Inositol <=> D-Glucuronate. myo-Inositol + Oxygen <=> D-Glucuronate + H2O (R01184, EC 1.13.99.1). Catalysed by inositol oxygenase: MIOX (102414157).
  N-Acetyl-D-glucosamine <=> N-Acetyl-D-glucosamine 6-phosphate. ATP + N-Acetyl-D-glucosamine <=> ADP + N-Acetyl-D-glucosamine 6-phosphate (R01201, EC 2.7.1.59). Catalysed by N-acetylglucosamine kinase: NAGK (102403920).
  L-Ornithine <=> Putrescine. L-Ornithine <=> Putrescine + CO2 (R00670, EC 4.1.1.17). Catalysed by ornithine decarboxylase: 102400836, 102401599, ODC1 (102415533).
  Lc3Cer <=> Paragloboside. UDP-D-galactose + Lc3Cer <=> UDP + Paragloboside (R05977, EC 2.4.1.275, 2.4.1.-). Catalysed by beta-1,4-galactosyltransferase 1: B4GALT1; beta-1,4-galactosyltransferase 2: B4GALT2; beta-1,4-galactosyltransferase 3: B4GALT3; beta-1,4-galactosyltransferase 4: B4GALT4 (102407421).
  Hexadecanoic acid <=> Palmitoyl-CoA. ATP + Hexadecanoic acid + CoA <=> AMP + Palmitoyl-CoA + Diphosphate (R01280, EC 6.2.1.3). Catalysed by long-chain-fatty-acid---CoA ligase: ACSL5 (102389907), ACSL6 (102400078), ACSL4 (102402977), ACSL3 (102410401), ACSL1 (102414095); long-chain-fatty-acid---CoA ligase: ACSBG1 (102389841), ACSBG2 (102413850).
  Ubiquinone + NADH + H+ => Ubiquinol + NAD+. Ubiquinone + NADH + H+ + 4 H+ <=> Ubiquinol + NAD+ + 4 H+ (R11945, EC 7.1.1.2). Catalysed by NADH-ubiquinone oxidoreductase chain 1: ND1 (56055846); NADH-ubiquinone oxidoreductase chain 2: ND2 (56055849); NADH-ubiquinone oxidoreductase chain 3: ND3 (56055858); NADH-ubiquinone oxidoreductase chain 4: ND4 (56055839); NADH-ubiquinone oxidoreductase chain 4L: ND4L (56055859); NADH-ubiquinone oxidoreductase chain 5: ND5 (56055862); NADH-ubiquinone oxidoreductase chain 6: ND6 (60338993); NADH dehydrogenase (ubiquinone) Fe-S protein 1: NDUFS1 (102405427); NADH dehydrogenase (ubiquinone) Fe-S protein 2: NDUFS2 (102398319); NADH dehydrogenase (ubiquinone) Fe-S protein 3: NDUFS3 (102416108); NADH dehydrogenase (ubiquinone) Fe-S protein 7: NDUFS7 (102410245); NADH dehydrogenase (ubiquinone) Fe-S protein 8: NDUFS8 (102404017); NADH dehydrogenase (ubiquinone) flavoprotein 1: NDUFV1 (102392160); NADH dehydrogenase (ubiquinone) flavoprotein 2: NDUFV2 (102391135), 123329675, 123465012.
  Ubiquinone + Succinate <=> Ubiquinol + Fumarate (R13223, EC 1.3.5.1). Catalysed by succinate dehydrogenase (ubiquinone) flavoprotein subunit: SDHA; succinate dehydrogenase (ubiquinone) iron-sulfur subunit: SDHB.
  D-Ribose 5-phosphate <=> 5-Phospho-alpha-D-ribose 1-diphosphate. ATP + D-Ribose 5-phosphate <=> AMP + 5-Phospho-alpha-D-ribose 1-diphosphate (R01049, EC 2.7.6.1). Catalysed by ribose-phosphate pyrophosphokinase: PRPS1 (102397150), PRPS1L1 (102405479), PRPS2 (102408074).
